Beta oxidation of di-unsaturated fatty acids (n-6) (mitochondrial) in Homo sapiens
Subsystem of Generic genome-scale metabolic model of Homo sapiens (QuantitativeBiology/ai-hackathon-humangem), a genome-scale metabolic model of Homo sapiens. It holds 18 reactions and 13 genes.

1. medium-chain acyl-CoA dehydrogenase (linoleoyl-CoA) (MAR03275), EC 1.3.8.7, 1.3.8.8, 1.3.8.9, 1.3.99.-
   FAD + linoleoyl-CoA => FADH2 + trans,cis,cis-2,9,12-octadecatrienoyl-CoA  (mitochondria)
   Genes: ACADVL or ACADL or ACADM or ACAD9
   Evidence: PMID 8973539, 10407780, 11356167
   Note: Harpers illustrated Biochemistry (2009) 28th edition page 242, ISBN:9781282335806

2. hydroxyacyl-CoA dehydrogenase trifunctional multienzyme complex (MAR03277), EC 4.2.1.17
   H2O + trans,cis,cis-2,9,12-octadecatrienoyl-CoA => (3S)-3-hydroxylinoleoyl-CoA  (mitochondria)
   Genes: HADHA
   Evidence: PMID 9920399, 10407780, 7923814, 9568246
   Note: Harpers illustrated Biochemistry (2009) 28th edition page 242, ISBN:9781282335806

3. 3-hydroxyacyl-CoA dehydrogenase ((3S)-3-hydroxylinoleoyl-CoA) (MAR03278), EC 1.1.1.35, 1.1.1.211
   (3S)-3-hydroxylinoleoyl-CoA + NAD+ => 3-oxolinoleoyl-CoA + H+ + NADH  (mitochondria)
   Genes: HSD17B10 and HADHA and HADH
   Evidence: PMID 7846063
   Note: Harpers illustrated Biochemistry (2009) 28th edition page 242, ISBN:9781282335806

4. acetyl-CoA C-acyltransferase (3-oxolinoleoyl-CoA) (MAR03279), EC 2.3.1.16, 1.1.1.211
   3-oxolinoleoyl-CoA + CoA => acetyl-CoA + cis,cis-palmito-7,10-dienoyl-CoA  (mitochondria)
   Genes: HADHA and HADHB and ACAA2
   Evidence: PMID 10407780, 9920399, 7923814, 9568246
   Note: Harpers illustrated Biochemistry (2009) 28th edition page 242, ISBN:9781282335806

5. medium-chain acyl-CoA dehydrogenase (cis,cis-palmito-7,10-dienoyl-CoA) (MAR03280), EC 1.3.8.7, 1.3.8.8, 1.3.8.9, 1.3.99.-
   cis,cis-palmito-7,10-dienoyl-CoA + FAD => FADH2 + trans,cis,cis-2,7,10-hexadecatrienoyl-CoA  (mitochondria)
   Genes: ACADVL or ACADL or ACADM or ACAD9
   Evidence: PMID 8973539, 10407780, 11356167

6. hydroxyacyl-CoA dehydrogenase trifunctional multienzyme complex (MAR03281), EC 4.2.1.17
   H2O + trans,cis,cis-2,7,10-hexadecatrienoyl-CoA => (3S)-3-hydroxy-cis,cis-palmito-7,10-dienoyl-CoA  (mitochondria)
   Genes: HADHA
   Evidence: PMID 9920399, 9568246, 7923814, 10407780, 7775433, 10407780

7. 3-hydroxyacyl-CoA dehydrogenase (MAR03282), EC 1.1.1.35, 1.1.1.211
   (3S)-3-hydroxy-cis,cis-palmito-7,10-dienoyl-CoA + NAD+ => 3-oxo-cis,cis-7,10-hexadecadienoyl-CoA + H+ + NADH  (mitochondria)
   Genes: HSD17B10 and HADHA and HADH
   Evidence: PMID 10407780, 7775433

8. acetyl-CoA C-acyltransferase (3-oxo-cis,cis-7,10-hexadecadienoyl-CoA) (MAR03283), EC 2.3.1.16, 1.1.1.211
   3-oxo-cis,cis-7,10-hexadecadienoyl-CoA + CoA => acetyl-CoA + (5Z,8Z)-tetradecadienoyl-CoA  (mitochondria)
   Genes: HADHA and HADHB and ACAA2
   Evidence: PMID 10407780, 9568246, 7923814, 9920399, 7775433, 10407780

9. medium-chain acyl-CoA dehydrogenase (cis,cis-myristo-5,8-dienoyl-CoA) (MAR03284), EC 1.3.8.7, 1.3.8.8, 1.3.8.9, 1.3.99.-
   (5Z,8Z)-tetradecadienoyl-CoA + FAD => FADH2 + trans-2-cis,cis-5,8-tetradecatrienoyl-CoA  (mitochondria)
   Genes: ACADVL or ACADL or ACADM or ACAD9
   Evidence: PMID 8973539, 10407780, 11356167

10. hydroxyacyl-CoA dehydrogenase trifunctional multienzyme complex (MAR03285), EC 4.2.1.17
   H2O + trans-2-cis,cis-5,8-tetradecatrienoyl-CoA => 3(S)-hydroxy-(5Z,8Z)-tetradecadienoyl-CoA  (mitochondria)
   Genes: HADHA

11. 3-hydroxyacyl-CoA dehydrogenase (3(S)-hydroxy-(5Z,8Z)-tetradecadienoyl-CoA) (MAR03286), EC 1.1.1.35, 1.1.1.211
   3(S)-hydroxy-(5Z,8Z)-tetradecadienoyl-CoA + NAD+ => 3-oxo-cis,cis-5,8-tetradecadienoyl-CoA + H+ + NADH  (mitochondria)
   Genes: HSD17B10 and HADHA and HADH

12. acetyl-CoA C-acyltransferase (3-oxo-cis,cis-5,8-tetradecadienoyl-CoA) (MAR03287), EC 2.3.1.16, 1.1.1.211
   3-oxo-cis,cis-5,8-tetradecadienoyl-CoA + CoA => acetyl-CoA + cis,cis-3,6-dodecadienoyl-CoA  (mitochondria)
   Genes: HADHA and HADHB and ACAA2

13. cis,cis-3,6-Dodecadienoyl-CoA delta3-cis-delta2-trans-isomerase (MAR03288), EC 5.3.3.8, 5.3.3.-
   cis,cis-3,6-dodecadienoyl-CoA => trans,cis-lauro-2,6-dienoyl-CoA  (mitochondria)
   Genes: ECH1 or ECI1 or ECI2
   Evidence: PMID 10407780

14. enoyl-CoA hydratase (trans,cis-lauro-2,6-dienoyl-CoA) (MAR03290), EC 4.2.1.17
   H2O + trans,cis-lauro-2,6-dienoyl-CoA => (3S)-3-hydroxydodec-cis-6-enoyl-CoA  (mitochondria)
   Genes: HADHA or ECHS1
   Evidence: PMID 9920399, 10407780, 7923814, 9568246

15. 3-hydroxyacyl-CoA dehydrogenase ((3S)-3-hydroxydodec-cis-6-enoyl-CoA) (MAR03292), EC 1.1.1.35, 1.1.1.211
   (3S)-3-hydroxydodec-cis-6-enoyl-CoA + NAD+ => 3-oxolaur-6-cis-enoyl-CoA + H+ + NADH  (mitochondria)
   Genes: HSD17B10 and HADHA and HADH

16. acetyl-CoA C-acyltransferase (3-oxolaur-6-cis-enoyl-CoA) (MAR03293), EC 2.3.1.16, 1.1.1.211
   3-oxolaur-6-cis-enoyl-CoA + CoA => 4-cis-decenoyl-CoA + acetyl-CoA  (mitochondria)
   Genes: HADHA and HADHB and ACAA2
   Evidence: PMID 7923814, 9920399, 10407780, 9568246

17. medium-chain acyl-CoA dehydrogenase (4-cis-decenoyl-CoA) (MAR03294), EC 1.3.8.7, 1.3.8.8, 1.3.8.9, 1.3.99.-
   4-cis-decenoyl-CoA + FAD => FADH2 + 2-trans-4-cis-decadienoyl-CoA  (mitochondria)
   Genes: ACADVL or ACADL or ACADM or ACAD9
   Evidence: PMID 8973539, 10407780, 11356167

18. Delta(3)-Delta(2)-enoyl-CoA isomerase ((2E)-decenoyl-CoA) (MAR03298), EC 5.3.3.8
   (2E)-decenoyl-CoA <=> trans-3-decenoyl-CoA  (mitochondria)
   Genes: ECI1 or ECI2
   Evidence: PMID 11356164, 7775433